Amino sugar and nucleotide sugar metabolism in Ehrlichia chaffeensis str. Arkansas
Subsystem of 205920.11 (emmamglass/PATHGENN), a genome-scale metabolic model of Ehrlichia chaffeensis str. Arkansas. It holds 4 reactions and 2 genes.
The model file names no subsystems; reactions are grouped by the subsystem or pathway that their identifiers have in BiGG, VMH, KEGG or MetaCyc, so a group may be only a fragment of its pathway.
Identifiers like bph:Bphy_4909 are KEGG genes, often of other species, which seem to stand in for this genome's matching genes.

reaction | equation | compartment | EC | gene rule | PMID
CDP-4-dehydro-3,6-dideoxy-D-glucose:NAD+ 3-oxydoreductase | CDP-4-dehydro-3,6-dideoxy-D-glucose + H2O + NAD <=> CDP-4-dehydro-6-deoxy-D-glucose + NADH + H+ | cytosol | 1.17.1.1 | bph:Bphy_4909 | -
CDP-4-dehydro-3,6-dideoxy-D-glucose:NADP+ 3-oxydoreductase | H2O + NADP + CDP-4-dehydro-3,6-dideoxy-D-glucose <=> NADPH + H+ + CDP-4-dehydro-6-deoxy-D-glucose | cytosol | 1.17.1.1 | bph:Bphy_4909 | -
Glucosamine-1-Phosphate N-Acetyltransferase | D-Glucosamine1-phosphate + Acetyl-CoA => CoA + H+ + N-Acetyl-D-glucosamine1-phosphate | cytosol | 2.3.1.157 | cle:Clole_1100 | -
Udp-N-Acetylglucosamine Diphosphorylase | N-Acetyl-D-glucosamine1-phosphate + UTP <=> UDP-N-acetylglucosamine + PPi | cytosol | 2.7.7.23 | cle:Clole_1100 | -

Genes: bph:Bphy_4909, cle:Clole_1100